One subsystem of Path2Models BMID000000140233, a genome-scale metabolic model of Thauera sp. (strain MZ1T): 33 reactions and 66 genes.
The model assigns no subsystems; reactions are grouped by the KEGG pathway of their KEGG reaction, so a group may be only a fragment of its pathway. Arrows are two-way because the pipeline did not curate directions.

reaction | equation | compartment | EC | gene rule | PMID
isocitrate hydro-lyase (cis-aconitate-forming) | H2O + cis-aconitate(3-) ⇌ isocitrate(3-) | intracellular | 4.2.1.3 | Tmz1t_2007 or Tmz1t_2008 | -
isocitrate glyoxylate-lyase (succinate-forming) | isocitrate(3-) ⇌ succinate(2-) + glyoxylate | intracellular | 4.1.3.1 | Tmz1t_1247 | -
acetyl-CoA:glyoxylate C-acetyltransferase (thioester-hydrolysing, carboxymethyl-forming) | H2O + acetyl-CoA(4-) + glyoxylate ⇌ H(+) + CoA + (S)-malate | intracellular | 2.3.3.9, 4.1.3.2 | Tmz1t_3129 or MetaCyc_GHEJ_3076_MONOMER | -
(S)-malate:NAD+ oxidoreductase | H(+) + NADH(2-) + oxaloacetate ⇌ NAD(+) + (S)-malate | intracellular | 1.1.1.299, 1.1.1.37, 1.1.1.38 | Tmz1t_2552 or MetaCyc_GHEJ_2488_MONOMER | -
D-Glycerate:NAD+ 2-oxidoreductase | H(+) + NADH(2-) + 3-hydroxypyruvate ⇌ D-glycerate + NAD(+) | intracellular | 1.1.1.26, 1.1.1.29, 1.1.1.79, 1.1.1.81 | Tmz1t_1148 | -
ATP:(R)-glycerate 3-phosphotransferase | H(+) + 3-phospho-D-glycerate + ADP ⇌ D-glycerate + ATP | intracellular | 2.7.1.31 | Tmz1t_0151 or MetaCyc_GHEJ_150_MONOMER | -
(R)-Glycerate:NAD+ oxidoreductase | H(+) + NADH(2-) + 2-hydroxy-3-oxopropanoate ⇌ D-glycerate + NAD(+) | intracellular | 1.1.1.-, 1.1.1.60 | Tmz1t_1297 or Tmz1t_3294 or Tmz1t_3295 | -
(R)-Glycerate:NADP+ oxidoreductase | H(+) + 2-hydroxy-3-oxopropanoate + NADPH ⇌ D-glycerate + NADP(+) | intracellular | 1.1.1.60 | Tmz1t_1297 or Tmz1t_3294 or Tmz1t_3295 or MetaCyc_GHEJ_1307_MONOMER or MetaCyc_GHEJ_3248_MONOMER or MetaCyc_GHEJ_3249_MONOMER | -
D-Glycerate:NADP+ 2-oxidoreductase | H(+) + 3-hydroxypyruvate + NADPH ⇌ D-glycerate + NADP(+) | intracellular | 1.1.1.79, 1.1.1.81, 1.1.1.92 | Tmz1t_1148 | -
(R)-3-Hydroxybutanoyl-CoA:NADP+ oxidoreductase | H(+) + acetoacetyl-CoA(4-) + NADPH ⇌ (R)-3-hydroxybutanoyl-CoA(4-) + NADP(+) | intracellular | 1.1.1.36 | Tmz1t_1025 or Tmz1t_3122 or Tmz1t_3123 | -
(3R)-3-Hydroxybutanoyl-CoA hydro-lyase | H2O + crotonoyl-CoA(4-) ⇌ (R)-3-hydroxybutanoyl-CoA(4-) | intracellular | 1.1.1.36, 4.2.1.55 | - | -
glycolate:NADP+ oxidoreductase | H(+) + NADPH + glyoxylate ⇌ glycolate + NADP(+) | intracellular | 1.1.1.26, 1.1.1.79 | Tmz1t_1148 or Tmz1t_1637 or Tmz1t_1638 or Tmz1t_1639 | -
Glycolate:oxygen 2-oxidoreductase | hydrogen peroxide + glyoxylate ⇌ glycolate + dioxygen | intracellular | 1.1.3.-, 1.1.3.15 | Tmz1t_1637 or Tmz1t_1638 or Tmz1t_1639 or Tmz1t_1148 | -
2-Phosphoglycolate phosphohydrolase | H2O + 2-phosphonatoglycolate(3-) ⇌ glycolate + phosphate | intracellular | 3.1.3.18 | Tmz1t_0925 or Tmz1t_1603 or Tmz1t_2434 or MetaCyc_GHEJ_932_MONOMER | -
Glycolate:NAD+ oxidoreductase | H(+) + NADH(2-) + glyoxylate ⇌ glycolate + NAD(+) | intracellular | 1.1.1.26, 1.1.1.29, 1.1.1.79 | Tmz1t_1148 or Tmz1t_1637 or Tmz1t_1638 or Tmz1t_1639 | -
glycolate:acceptor 2-oxidoreductase | AH2 + glyoxylate ⇌ glycolate + an oxidized electron acceptor | intracellular | 1.1.99.14 | Tmz1t_1148 or Tmz1t_1637 or Tmz1t_1638 or Tmz1t_1639 or MetaCyc_GHEJ_1656_MONOMER | -
Formate:NAD+ oxidoreductase | formate + NAD(+) ⇌ NADH(2-) + CO(2) | intracellular | 1.2.1.2 | Tmz1t_2823 or Tmz1t_3706 or Tmz1t_3708 or Tmz1t_3709 or MetaCyc_GHEJ_2761_MONOMER or MetaCyc_GHEJ_3675_MONOMER or MetaCyc_GHEJ_3684_MONOMER | -
glyoxylate carboxy-lyase (dimerizing; tartronate-semialdehyde-forming) | H(+) + 2 glyoxylate ⇌ CO(2) + 2-hydroxy-3-oxopropanoate | intracellular | 4.1.1.47 | Tmz1t_1299 or MetaCyc_GHEJ_1309_MONOMER | -
hydroxypyruvate aldose-ketose-isomerase | 3-hydroxypyruvate ⇌ 2-hydroxy-3-oxopropanoate | intracellular | 5.3.1.22 | Tmz1t_1298 or MetaCyc_GHEJ_1308_MONOMER | -
glycine synthase | glycine + (6S)-5,6,7,8-tetrahydrofolate + NAD(+) ⇌ NADH(2-) + CO(2) + NH4(+) + (6R)-5,10-methylenetetrahydrofolate | intracellular | 1.4.4.2, 1.8.1.4, 2.1.2.10 | Tmz1t_3206 or Tmz1t_3205 or MetaCyc_GHEJ_3159_MONOMER | -
Formate:ferricytochrome-b1 oxidoreductase | H(+) + CO(2) + ferrocytochrome b1 ⇌ formate + ferricytochrome b1 | intracellular | 1.2.2.1 | MetaCyc_GHEJ_2761_MONOMER or MetaCyc_GHEJ_3675_MONOMER or MetaCyc_GHEJ_3684_MONOMER | -
10-Formyltetrahydrofolate amidohydrolase | H2O + 10-formyltetrahydrofolate(2-) ⇌ H(+) + formate + (6S)-5,6,7,8-tetrahydrofolate | intracellular | 3.5.1.10 | Tmz1t_0584 or MetaCyc_GHEJ_589_MONOMER | -
5,10-Methylenetetrahydrofolate:glycine hydroxymethyltransferase | (6R)-5,10-methylenetetrahydrofolate + H2O + glycine ⇌ L-serine + (6S)-5,6,7,8-tetrahydrofolate | intracellular | 2.1.2.1 | Tmz1t_0981 or Tmz1t_1551 or Tmz1t_3205 or MetaCyc_GHEJ_988_MONOMER or MetaCyc_GHEJ_1562_MONOMER | -
L-Serine:glyoxylate aminotransferase | L-serine + glyoxylate ⇌ glycine + 3-hydroxypyruvate | intracellular | 2.6.1.45 | Tmz1t_0981 or Tmz1t_1551 | -
L-Glutamate:ammonia ligase (ADP-forming) | H(+) + L-glutamine zwitterion + ADP + phosphate ⇌ NH4(+) + ATP + L-glutamate | intracellular | 6.3.1.2 | Tmz1t_3648 or MetaCyc_GHEJ_3612_MONOMER | -
L-glutamate:ferredoxin oxidoreductase (transaminating) | 2 H(+) + 2 reduced ferredoxin + 2-oxoglutarate + L-glutamine zwitterion ⇌ 2 oxidized ferredoxin + 2 L-glutamate | intracellular | 1.4.7.1 | MetaCyc_GHEJ_849_MONOMER or MetaCyc_GHEJ_848_MONOMER | -
D-Ribulose 1,5-bisphosphate oxygenase | 2 H(+) + 3-phospho-D-glycerate + 2-phosphonatoglycolate(3-) ⇌ D-ribulose 1,5-bisphosphate(4-) + dioxygen | intracellular | 4.1.1.-, 4.1.1.39 | Tmz1t_0774 | -
hydrogen-peroxide:hydrogen-peroxide oxidoreductase | 2 H2O + dioxygen ⇌ 2 hydrogen peroxide | intracellular | 1.11.1.21, 1.11.1.6 | MetaCyc_GHEJ_63_MONOMER | -
citrate hydro-lyase (cis-aconitate-forming) | H2O + cis-aconitate(3-) ⇌ citrate | intracellular | 4.2.1.3, 4.2.1.4 | Tmz1t_2007 or Tmz1t_2008 or MetaCyc_GHEJ_2033_MONOMER or MetaCyc_GHEJ_2034_MONOMER | -
acetyl-CoA:oxaloacetate C-acetyltransferase (thioester-hydrolysing) | H2O + acetyl-CoA(4-) + oxaloacetate ⇌ H(+) + CoA + citrate | intracellular | 2.3.3.1, 2.3.3.3, 4.1.3.7 | Tmz1t_2545 or Tmz1t_2553 or MetaCyc_GHEJ_2481_MONOMER | -
Acetyl-CoA:acetyl-CoA C-acetyltransferase | CoA + acetoacetyl-CoA(4-) ⇌ 2 acetyl-CoA(4-) | intracellular | 2.3.1.16, 2.3.1.9 | Tmz1t_0732 or Tmz1t_0806 or Tmz1t_2491 or Tmz1t_2659 | -
(R)-Methylmalonyl-CoA CoA-carbonylmutase | succinyl-CoA(5-) ⇌ (R)-methylmalonyl-CoA(5-) | intracellular | 5.4.99.2 | Tmz1t_3371 or Tmz1t_3486 | -
Propanoyl-CoA:carbon-dioxide ligase (ADP-forming) | H(+) + (S)-methylmalonyl-CoA(5-) + ADP + phosphate ⇌ ATP + bicarbonate + propionyl-CoA(4-) | intracellular | 6.4.1.3 | Tmz1t_3483 or Tmz1t_3484 | -

Subsystem: Glyoxylate and dicarboxylate metabolism